A KEGG organism pathway
Organism: Acinetobacter baumannii AB030 (Prokaryotes > Bacteria > other Gammaproteobacteria > Acinetobacter)
Derived from the reference map by orthology, which does not show that the pathway is active here.

[Reaction sequence 1]
(1) Pyruvate + Thiamin diphosphate => 2-(alpha-Hydroxyethyl)thiamine diphosphate. Pyruvate + Thiamin diphosphate <=> 2-(alpha-Hydroxyethyl)thiamine diphosphate + CO2 (R00014, EC 1.2.4.1). Catalysed by pyruvate dehydrogenase E1 component: aceE (IX87_13665).
(2) 2-(alpha-Hydroxyethyl)thiamine diphosphate + Enzyme N6-(lipoyl)lysine <=> [Dihydrolipoyllysine-residue acetyltransferase] S-acetyldihydrolipoyllysine + Thiamin diphosphate (R03270, EC 1.2.4.1). Catalysed by pyruvate dehydrogenase E1 component: aceE.
(3) [Dihydrolipoyllysine-residue acetyltransferase] S-acetyldihydrolipoyllysine => Acetyl-CoA + Enzyme N6-(dihydrolipoyl)lysine. Acetyl-CoA + Enzyme N6-(dihydrolipoyl)lysine <=> CoA + [Dihydrolipoyllysine-residue acetyltransferase] S-acetyldihydrolipoyllysine (R02569, EC 2.3.1.12). Catalysed by pyruvate dehydrogenase E2 component (dihydrolipoyllysine-residue acetyltransferase): IX87_13660, IX87_19400.
- Alternative to steps 1-3: Pyruvate => Acetyl-CoA. Pyruvate + CoA + NAD+ <=> Acetyl-CoA + CO2 + NADH + H+ (R00209, EC 1.2.1.104). Catalysed by pyruvate dehydrogenase E1 component: aceE; dihydrolipoyl dehydrogenase: IX87_10090, IX87_11600, IX87_19405; pyruvate dehydrogenase E2 component (dihydrolipoyllysine-residue acetyltransferase): IX87_13660, IX87_19400.
(4) Enzyme N6-(dihydrolipoyl)lysine <=> Enzyme N6-(lipoyl)lysine. Enzyme N6-(dihydrolipoyl)lysine + NAD+ <=> Enzyme N6-(lipoyl)lysine + NADH + H+ (R07618, EC 1.8.1.4). Catalysed by dihydrolipoyl dehydrogenase: IX87_10090, IX87_11600, IX87_19405.

[Reaction sequence 2]
(1) Octanoyl-[acp] => [Lipoyl-carrier protein E2]-N6-octanoyl-L-lysine. Octanoyl-[acp] + Lipoyl-carrier protein E2 <=> [Lipoyl-carrier protein E2]-N6-octanoyl-L-lysine + Acyl-carrier protein (R12427, EC 2.3.1.181). Catalysed by lipoyl(octanoyl) transferase: IX87_10165.
(2) [Lipoyl-carrier protein E2]-N6-octanoyl-L-lysine => Enzyme N6-(dihydrolipoyl)lysine. [Lipoyl-carrier protein E2]-N6-octanoyl-L-lysine + [Fe-S] cluster scaffold protein carrying a [4Fe-4S]2+ cluster + 2 S-Adenosyl-L-methionine + 2 Reduced [2Fe-2S] ferredoxin + 8 H+ <=> Enzyme N6-(dihydrolipoyl)lysine + [Fe-S] cluster scaffold protein + 2 Hydrogen sulfide + 4 Fe2+ + 2 L-Methionine + 2 5'-Deoxyadenosine + 2 Oxidized [2Fe-2S] ferredoxin (R12423, EC 2.8.1.8). Catalysed by lipoyl synthase: IX87_08025, IX87_19385.
(3) From the substrate of step 1: Octanoyl-[acp] => [Glycine cleavage system H]-N6-octanoyl-L-lysine. Octanoyl-[acp] + Glycine cleavage system H <=> [Glycine cleavage system H]-N6-octanoyl-L-lysine + Acyl-carrier protein (R12428, EC 2.3.1.181). Catalysed by lipoyl(octanoyl) transferase: IX87_10165.
(4) [Glycine cleavage system H]-N6-octanoyl-L-lysine => Dihydrolipoylprotein. [Glycine cleavage system H]-N6-octanoyl-L-lysine + [Fe-S] cluster scaffold protein carrying a [4Fe-4S]2+ cluster + 2 S-Adenosyl-L-methionine + 2 Reduced [2Fe-2S] ferredoxin + 8 H+ <=> Dihydrolipoylprotein + [Fe-S] cluster scaffold protein + 2 Hydrogen sulfide + 4 Fe2+ + 2 L-Methionine + 2 5'-Deoxyadenosine + 2 Oxidized [2Fe-2S] ferredoxin (R12424, EC 2.8.1.8). Catalysed by lipoyl synthase: IX87_08025, IX87_19385.

[Further reactions]
- Dihydrolipoylprotein <=> Lipoylprotein. Dihydrolipoylprotein + NAD+ <=> Lipoylprotein + NADH + H+ (R03815, EC 1.8.1.4). Catalysed by dihydrolipoyl dehydrogenase: IX87_10090, IX87_11600, IX87_19405.
- 2-Oxoglutarate + Thiamin diphosphate => 3-Carboxy-1-hydroxypropyl-ThPP. 2-Oxoglutarate + Thiamin diphosphate <=> 3-Carboxy-1-hydroxypropyl-ThPP + CO2 (R00621, EC 1.2.4.2). Catalysed by 2-oxoglutarate dehydrogenase E1 component: IX87_10100.
- 3-Carboxy-1-hydroxypropyl-ThPP + Enzyme N6-(lipoyl)lysine <=> [Dihydrolipoyllysine-residue succinyltransferase] S-succinyldihydrolipoyllysine + Thiamin diphosphate (R03316, EC 1.2.4.2). Catalysed by 2-oxoglutarate dehydrogenase E1 component: IX87_10100.
- [Dihydrolipoyllysine-residue succinyltransferase] S-glutaryldihydrolipoyllysine => Enzyme N6-(dihydrolipoyl)lysine + Glutaryl-CoA. Glutaryl-CoA + Enzyme N6-(dihydrolipoyl)lysine <=> CoA + [Dihydrolipoyllysine-residue succinyltransferase] S-glutaryldihydrolipoyllysine (R02571, EC 2.3.1.61). Catalysed by 2-oxoglutarate dehydrogenase E2 component (dihydrolipoamide succinyltransferase): IX87_10095.
- [Dihydrolipoyllysine-residue succinyltransferase] S-succinyldihydrolipoyllysine => Succinyl-CoA + Enzyme N6-(dihydrolipoyl)lysine. Succinyl-CoA + Enzyme N6-(dihydrolipoyl)lysine <=> CoA + [Dihydrolipoyllysine-residue succinyltransferase] S-succinyldihydrolipoyllysine (R02570, EC 2.3.1.61). Catalysed by 2-oxoglutarate dehydrogenase E2 component (dihydrolipoamide succinyltransferase): IX87_10095.

[Other genes on the map]
- IX87_02475: glycine cleavage system protein H [K02437]

Name of this pathway: Lipoic acid metabolism - Acinetobacter baumannii AB030
KEGG pathway abau00785
Class: Metabolism > Metabolism of cofactors and vitamins

[Modules complete in this genome]
- Pyruvate oxidation, pyruvate => acetyl-CoA (M00307)
- Lipoic acid biosynthesis, plants and bacteria, octanoyl-ACP => dihydrolipoyl-E2/H (M00881)
